chorismate biosynthesis from 3-dehydroquinate in an organism or community that the file does not name
Subsystem of output_orthofinder_from_sf301 (PaulineGHG/aucomana), a genome-scale metabolic model of an organism or community that the file does not name. It holds 5 reactions and 6 genes.

1. 3-dehydroquinate dehydratase (3-DEHYDROQUINATE-DEHYDRATASE-RXN)
   3-dehydroquinate <=> 3-dehydroshikimate + H2O  (cytosol)
   Genes: ECIAI1_1746

2. dehydroshikimate reductase (SHIKIMATE-5-DEHYDROGENASE-RXN)
   H+ + 3-dehydroshikimate + NADPH => shikimate + NADP+  (cytosol)
   Genes: ECIAI1_3431

3. shikimate kinase II (SHIKIMATE-KINASE-RXN)
   shikimate + ATP => H+ + shikimate 3-phosphate + ADP  (cytosol)
   Genes: (ECIAI1_0388) or (ECIAI1_3528)

4. 5-enolpyruvylshikimate-3-phosphate synthetase (2.5.1.19-RXN)
   shikimate 3-phosphate + phosphoenolpyruvate <=> 5-enolpyruvoyl-shikimate 3-phosphate + phosphate  (cytosol)
   Genes: ECIAI1_0948

5. chorismate synthase (CHORISMATE-SYNTHASE-RXN)
   5-enolpyruvoyl-shikimate 3-phosphate => chorismate + phosphate  (cytosol)
   Genes: ECIAI1_2406